Arginine and proline metabolism in an organism or community that the file does not name
Subsystem of JX_bin_36_pep (JianfengLiu1/Biohydrogen_GEMs_iMeta), a genome-scale metabolic model of an organism or community that the file does not name. It holds 21 reactions and 16 genes.
The model file names no subsystems; reactions are grouped by the subsystem or pathway that their identifiers have in BiGG, VMH, KEGG or MetaCyc, so a group may be only a fragment of its pathway.

1. Acetylornithine deacetylase, EC 3.5.1.14, 3.5.1.16
   N2-Acetyl-L-ornithine + H2O -> Acetate + Ornithine  (cytosol)
   Genes: JX_bin_36_GM000270
   Rhea 15941, 15942; KEGG R00669; MetaNetX MNXR95377

2. Ornithine carbamoyltransferase, EC 2.1.3.3
   Carbamoyl phosphate + Ornithine <-> L-Citrulline + H+ + Phosphate  (cytosol)
   Genes: JX_bin_36_GM001626
   Rhea 19513, 19514; KEGG R01398; MetaNetX MNXR102137

3. Argininosuccinate synthase, EC 6.3.4.5
   L-Aspartate + ATP + L-Citrulline -> AMP + N(omega)-(L-Arginino)succinate + H+ + Diphosphate  (cytosol)
   Genes: JX_bin_36_GM001126
   Rhea 10932, 10933; KEGG R01954; MetaNetX MNXR138060

4. Argininosuccinate lyase, EC 4.3.2.1
   N(omega)-(L-Arginino)succinate <-> L-Arginine + Fumarate  (cytosol)
   Genes: JX_bin_36_GM000336
   Rhea 24020, 24021; KEGG R01086; MetaNetX MNXR138059

5. Arginine decarboxylase, EC 4.1.1.19
   L-Arginine + H+ -> Agmatine + CO2  (cytosol)
   Genes: JX_bin_36_GM001334 or JX_bin_36_GM001734
   Rhea 17641, 17642; KEGG R00566; MetaNetX MNXR95940

6. Agmatinase, EC 3.5.3.11
   Agmatine + H2O -> Putrescine + Urea  (cytosol)
   Rhea 13929, 13930; KEGG R01157; MetaNetX MNXR95554

7. Putrescine Transaminase, EC 2.6.1.29, 2.6.1.82
   2-Oxoglutarate + Putrescine -> 4-Aminobutanal + L-Glutamate  (cytosol)
   Genes: JX_bin_36_GM000031
   Rhea 23816, 23817; KEGG R01155; MetaNetX MNXR103337

8. Aminobutyraldehyde dehydrogenase, EC 1.2.1.-, 1.2.1.19, 1.2.1.3
   4-Aminobutanal + H2O + NAD+ -> 4-Aminobutanoate + 2 H+ + NADH  (cytosol)
   Rhea 19105, 19106; KEGG R02549; MetaNetX MNXR95191

9. 4-aminobutyrate transaminase, EC 2.6.1.19
   4-Aminobutanoate + 2-Oxoglutarate -> L-Glutamate + Succinic semialdehyde  (cytosol)
   Genes: JX_bin_36_GM000031
   Rhea 23352, 23353; KEGG R01648; MetaNetX MNXR95186

10. N-acetylglutamate synthase, EC 2.3.1.1
   Acetyl-CoA + L-Glutamate -> N-Acetyl-L-glutamate + CoA + H+  (cytosol)
   Genes: JX_bin_36_GM001123
   Rhea 24292, 24293; KEGG R00259; MetaNetX MNXR95259

11. Acetylglutamate kinase, EC 2.7.2.8
   N-Acetyl-L-glutamate + ATP -> N-Acetyl-L-glutamyl 5-phosphate + ADP  (cytosol)
   Genes: JX_bin_36_GM001122
   Rhea 14629, 14630; KEGG R02649; MetaNetX MNXR95256

12. N-acetyl-g-glutamyl-phosphate reductase, EC 1.2.1.38
   N-Acetyl-L-glutamate 5-semialdehyde + NADP+ + Phosphate <-> N-Acetyl-L-glutamyl 5-phosphate + H+ + NADPH  (cytosol)
   Genes: JX_bin_36_GM001124
   Rhea 21588, 21589; KEGG R03443; MetaNetX MNXR95530

13. Acetylornithine transaminase, EC 2.6.1.11
   N2-Acetyl-L-ornithine + 2-Oxoglutarate <-> N-Acetyl-L-glutamate 5-semialdehyde + L-Glutamate  (cytosol)
   Genes: JX_bin_36_GM000031 or JX_bin_36_GM001121
   Rhea 18049, 18050; KEGG R02283; MetaNetX MNXR95388

14. Glutamate 5-kinase, EC 2.7.2.11
   ATP + L-Glutamate -> ADP + L-Glutamate 5-phosphate  (cytosol)
   Genes: JX_bin_36_GM000464
   Rhea 14877, 14878; KEGG R00239; MetaNetX MNXR100277

15. Glutamate-5-semialdehyde dehydrogenase, EC 1.2.1.41
   L-Glutamate 5-phosphate + H+ + NADPH -> L-Glutamate 5-semialdehyde + NADP+ + Phosphate  (cytosol)
   Genes: JX_bin_36_GM000468
   Rhea 19541, 19542; KEGG R03313; MetaNetX MNXR99896

16. L-glutamate 5-semialdehyde dehydratase (spontaneous)
   L-Glutamate 5-semialdehyde -> 1-Pyrroline-5-carboxylate + H2O + H+  (cytosol)
   Genes: none (spontaneous)
   Rhea 28234, 28235; KEGG R03314; MetaNetX MNXR99897

17. Pyrroline-5-carboxylate reductase, EC 1.5.1.2
   1-Pyrroline-5-carboxylate + 2 H+ + NADPH -> NADP+ + L-Proline  (cytosol)
   Genes: JX_bin_36_GM000136
   Rhea 14109, 14110; KEGG R01251; MetaNetX MNXR102302

18. Ornithine transaminase, EC 2.6.1.13
   2-Oxoglutarate + Ornithine <-> L-Glutamate 5-semialdehyde + L-Glutamate  (cytosol)
   Genes: JX_bin_36_GM000031 or JX_bin_36_GM001121
   Rhea 25160, 25161; KEGG R00667; MetaNetX MNXR102220

19. Ornithine carbamoyltransferase  catabolic
   L-Citrulline + H+ + Phosphate -> Carbamoyl phosphate + Ornithine  (cytosol)
   Genes: JX_bin_36_GM001626

20. Ornithine Decarboxylase, EC 4.1.1.17
   H+ + Ornithine -> CO2 + Putrescine  (cytosol)
   Genes: JX_bin_36_GM001734
   Rhea 22964, 22965; KEGG R00670; MetaNetX MNXR102209

21. Carbamoyl-phosphate synthase (glutamine-hydrolysing), EC 6.3.5.5
   2 ATP + L-Glutamine + H2O + Bicarbonate -> 2 ADP + Carbamoyl phosphate + L-Glutamate + 2 H+ + Phosphate  (cytosol)
   Genes: JX_bin_36_GM000976 or JX_bin_36_GM000977 or (JX_bin_36_GM000976 and JX_bin_36_GM000977)
   Rhea 18633, 18634; KEGG R00575; MetaNetX MNXR96485

Genes: JX_bin_36_GM000031, JX_bin_36_GM001122, JX_bin_36_GM001123, JX_bin_36_GM000270, JX_bin_36_GM001121, JX_bin_36_GM001124, JX_bin_36_GM001334, JX_bin_36_GM001734, JX_bin_36_GM000336, JX_bin_36_GM001126, JX_bin_36_GM000976, JX_bin_36_GM000977, JX_bin_36_GM000468, JX_bin_36_GM000464, JX_bin_36_GM001626, JX_bin_36_GM000136